Valine, leucine, and isoleucine metabolism in Streptococcus agalactiae MRI Z1 022
Subsystem of AGORA2 Streptococcus agalactiae MRI Z1 022, a genome-scale metabolic model of Streptococcus agalactiae MRI Z1 022, version 2.01. It holds 12 reactions and 6 genes.

- H+ + 2 Pyruvate -> (S)-2-Acetolactate + CO2 in the cytosol. acetolactate synthase (EC 2.2.1.6), encoded by alsS [WP_000140344.1]. MetaNetX MNXR68259.
- H+ + Pyruvate + Thiamine diphosphate -> CO2 + Hydroxy ethyl Thiamin diphosphate in the cytosol. pyruvatethiamin diphosphate acetaldehydetransferase (EC 2.2.1.6), encoded by SAG0140_RS121630 or alsS [WP_000140344.1]. MetaNetX MNXR73600.
- 3-hydroxy-2-methylpropanoate + NAD+ -> 2-methyl-3-oxopropanoate + H+ + NADH in the cytosol. 3 hydroxyisobutyrate dehydrogenase (EC 1.1.1.31), encoded by SAG0140_RS118130. MetaNetX MNXR2960.
- 2-Oxoglutarate + L-isoleucine <-> 3-methyl-2-oxopentanoate + L-glutamate in the cytosol. Isoleucine Transaminase (EC 2.6.1.42), encoded by 1154864.3.1276_18.peg. Rhea 24804; KEGG R02199; MetaNetX MNXR96228.
- 3-methyl-2-oxopentanoate + CoA + NAD+ -> 2-methylbutanoyl-CoA(4-) + CO2 + NADH in the cytosol. 2-oxoisovalerate dehydrogenase (acylating; 3-methyl-2-oxopentanoate) (EC 1.2.1.25), no gene assigned. MetaNetX MNXR79602.
- 2-Oxoglutarate + L-leucine <-> 4-methyl-2-oxopentanoate + L-glutamate in the cytosol. Leucine Transaminase (EC 2.6.1.42, 2.6.1.6, 2.6.1.67), encoded by 1154864.3.1276_18.peg. Rhea 18324; KEGG R01090; MetaNetX MNXR96229.
- 4-methyl-2-oxopentanoate + CoA + NAD+ <-> CO2 + Isovaleryl-CoA + NADH in the cytosol. 2-oxoisovalerate dehydrogenase (acylating; 4-methyl-2-oxopentaoate) (EC 1.2.1.25), no gene assigned. MetaNetX MNXR3955.
- 2-Oxoglutarate + L-valine <-> 3-methyl-2-oxobutanoate + L-glutamate in the cytosol. Valine Transaminase (EC 2.6.1.42, 2.6.1.6), encoded by 1154864.3.1276_18.peg. KEGG R01214; MetaNetX MNXR96230.
- (S)-2-Aceto-2-hydroxybutanoate + H+ + NADPH <-> (R)-2,3-Dihydroxy-3-methylpentanoate + NADP+ in the cytosol. ketol-acid reductoisomerase (2-Acetolactate) (EC 1.1.1.86), no gene assigned.
- (R)-2,3-Dihydroxy-3-methylpentanoate -> 3-methyl-2-oxopentanoate + H2O in the cytosol. Dihydroxy-acid dehydratase (2,3-dihydroxy-3-methylpentanoate) (EC 4.2.1.9), no gene assigned. MetaNetX MNXR79704.
- 2-methylacetoacetyl-CoA(4-) + CoA -> Acetyl-CoA + Propanoyl-CoA in the cytosol. 2-Methylacetyl-CoA thiolase (EC 2.3.1.16), encoded by SAG0140_RS112970. MetaNetX MNXR342.
- L-erythro-3-Methylmalyl-CoA <-> H2O + H+ + Mesaconyl-CoA in the cytosol. (2R,3S)-2-methylmalyl-CoA hydro-lyase (2-methylfumaryl-CoA-forming), encoded by WP_000667365.1.